# Cardiolipin Biosynthesis CL(i-12:0/i-20:0/a-25:0/a-25:0)[rac] (PW614840)

Organism: Bos taurus
Category: Metabolic
Propagated by homology from PW500856

## Description
Cardiolipin (CL) is an important component of the inner mitochondrial membrane where it constitutes about 20% of the total lipid composition. It is essential for the optimal function of numerous enzymes that are involved in mitochondrial energy metabolism (Wikipedia). Cardiolipin biosynthesis occurs mainly in the mitochondria, but there also exists an alternative synthesis route for CDP-diacylglycerol that takes place in the endoplasmic reticulum. This second route may supplement this pathway. All membrane-localized enzymes are coloured dark green in the image. First, dihydroxyacetone phosphate (or glycerone phosphate) from glycolysis is used by the cytosolic enzyme glycerol-3-phosphate dehydrogenase [NAD(+)] to synthesize sn-glycerol 3-phosphate. Second, the mitochondrial outer membrane enzyme glycerol-3-phosphate acyltransferase esterifies an acyl-group to the sn-1 position of sn-glycerol 3-phosphate to form 1-acyl-sn-glycerol 3-phosphate (lysophosphatidic acid or LPA). Third, the enzyme 1-acyl-sn-glycerol-3-phosphate acyltransferase converts LPA into phosphatidic acid (PA or 1,2-diacyl-sn-glycerol 3-phosphate) by esterifying an acyl-group to the sn-2 position of the glycerol backbone. PA is then transferred to the inner mitochondrial membrane to continue cardiolipin synthesis. Fourth, magnesium-dependent phosphatidate cytidylyltransferase catalyzes the conversion of PA into CDP-diacylglycerol. Fifth, CDP-diacylglycerol--glycerol-3-phosphate 3-phosphatidyltransferase synthesizes phosphatidylglycerophosphate (PGP). Sixth, phosphatidylglycerophosphatase and protein-tyrosine phosphatase dephosphorylates PGP to form phosphatidylglycerol (PG). Last, cardiolipin synthase catalyzes the synthesis of cardiolipin by transferring a phosphatidyl group from a second CDP-diacylglycerol to PG. It requires a divalent metal cation cofactor.

## Reactions among these elements
1. Dihydroxyacetone phosphate + NADH => Glycerol 3-phosphate + NAD; catalysed by Glycerol-3-phosphate dehydrogenase [NAD(+)], cytoplasmic (GPD1)
2. Isododecanoyl-CoA + Glycerol 3-phosphate => Coenzyme A + LysoPA(i-12:0/0:0); catalysed by Glycerol-3-phosphate acyltransferase
3. LysoPA(i-12:0/0:0) + Isoeicosanoyl-CoA => PA(i-12:0/i-20:0) + Coenzyme A; catalysed by 1-Acyl-sn-glycerol-3-phosphate acyltransferase epsilon
4. Cytidine triphosphate + PA(i-12:0/i-20:0) => Pyrophosphate + CDP-DG(i-12:0/i-20:0); catalysed by Phosphatidate cytidylyltransferase 2
5. CDP-DG(i-12:0/i-20:0) + Glycerol 3-phosphate => PGP(i-12:0/i-20:0) + Cytidine monophosphate; catalysed by CDP-diacylglycerol--glycerol-3-phosphate 3-phosphatidyltransferase, mitochondrial

## Proteins
Glycerol-3-phosphate dehydrogenase [NAD(+)], cytoplasmic (GPD1, Q5EA88); Glycerol-3-phosphate dehydrogenase [NAD(+)], cytoplasmic (GPD1, Q2HJE6); Phosphatidate cytidylyltransferase 2 (CDS2, A0JNC1); CDP-diacylglycerol--glycerol-3-phosphate 3-phosphatidyltransferase, mitochondrial (PGS1, Q2KJ28); Glycerol-3-phosphate acyltransferase; 1-Acyl-sn-glycerol-3-phosphate acyltransferase epsilon; Phosphatidylglycerophosphatase and protein-tyrosine phosphatase 1; Cardiolipin synthase

## Genes in the diagram
GPAM, AGPAT4, PTPMT1, CRLS1

## Metabolites
CDP-DG(a-25:0/a-25:0); CDP-DG(i-12:0/i-20:0); Coenzyme A; Cytidine monophosphate; Cytidine triphosphate; Dihydroxyacetone phosphate; Glycerol 3-phosphate; Hydrogen Ion; Isododecanoyl-CoA; Isoeicosanoyl-CoA; LysoPA(i-12:0/0:0); NAD; NADH; PA(i-12:0/i-20:0); PG(16:0/16:0); PGP(i-12:0/i-20:0); Phosphate; Pyrophosphate; Water